Exchange/demand reaction in Salmonella enterica subsp enterica serovar Newport str SL317
Subsystem of AGORA2 Salmonella enterica subsp enterica serovar Newport str SL317, a genome-scale metabolic model of Salmonella enterica subsp enterica serovar Newport str SL317, version 2.01. It holds 229 reactions and 112 genes.

1. Demand for ATP, Cytosolic
   ATP + H2O => ADP + H+ + phosphate  (cytosol)

2. DNA replication
   => DNA replication  (cytosol)
   Genes: (WP_001281271.1 or SNSL317_RS22160) and unknown genes and SNSL317_RS26425 and SNSL317_RS15030 and unknown gene and SNSL317_RS17475 and (SNSL317_RS12630 or WP_000918865.1 or WP_000783714.1) and unknown gene and SNSL317_RS21310 and unknown gene and SNSL317_RS20370 and (SNSL317_RS29600 or SNSL317_RS25685) and SNSL317_RS28220 and SNSL317_RS12775 and (WP_000072047.1 or SNSL317_RS17485) and unknown genes and SNSL317_RS12805 and (WP_000059093.1 or SNSL317_RS17470) and (WP_000513592.1 or SNSL317_RS09555) and SNSL317_RS25275 and SNSL317_RS27500

3. Protein biosynthesis
   => Protein biosynthesis  (cytosol)
   Genes: SNSL317_RS11985 and SNSL317_RS29800 and SNSL317_RS29400 and SNSL317_RS29720 and SNSL317_RS24165 and SNSL317_RS29795 and SNSL317_RS18295 and SNSL317_RS29680 and SNSL317_RS17465 and SNSL317_RS29710 and SNSL317_RS12185 and SNSL317_RS29740 and SNSL317_RS29810 and SNSL317_RS12285 and SNSL317_RS11355 and SNSL317_RS29725 and SNSL317_RS29750 and SNSL317_RS29715 and (SNSL317_RS20295 or SNSL317_RS27505) and SNSL317_RS29755 and SNSL317_RS29705 and SNSL317_RS12635 and unknown gene and SNSL317_RS11360 and SNSL317_RS20630 and SNSL317_RS29730 and SNSL317_RS29700 and SNSL317_RS17040 and (SNSL317_RS07820 or SNSL317_RS20300) and SNSL317_RS16735 and SNSL317_RS29765 and (SNSL317_RS16575 or SNSL317_RS19120) and SNSL317_RS29735 and SNSL317_RS29780 and unknown gene and SNSL317_RS18300 and SNSL317_RS11350 and SNSL317_RS15105 and SNSL317_RS29770 and SNSL317_RS12180 and SNSL317_RS29695 and SNSL317_RS14835 and SNSL317_RS29685 and SNSL317_RS15005 and SNSL317_RS08645 and SNSL317_RS11365 and SNSL317_RS24830 and SNSL317_RS29690 and SNSL317_RS10840 and SNSL317_RS13445 and SNSL317_RS29790 and SNSL317_RS07175 and SNSL317_RS21320 and SNSL317_RS17945 and SNSL317_RS29760 and SNSL317_RS11990 and SNSL317_RS19280 and SNSL317_RS22650 and SNSL317_RS14440 and SNSL317_RS29775 and SNSL317_RS29395 and unknown genes and (WP_001285174.1 or SNSL317_RS29840) and SNSL317_RS14850 and SNSL317_RS24340 and SNSL317_RS17940 and SNSL317_RS08685 and SNSL317_RS29745 and SNSL317_RS15935 and SNSL317_RS29405 and unknown gene and SNSL317_RS17055 and SNSL317_RS15945 and SNSL317_RS11370 and SNSL317_RS17045 and SNSL317_RS21455

4. RNA transcription
   => RNA transcription  (cytosol)
   Genes: SNSL317_RS29390 and unknown gene and SNSL317_RS12660 and SNSL317_RS14845 and unknown gene and SNSL317_RS29385 and (SNSL317_RS12625 or WP_001120159.1) and SNSL317_RS24545 and unknown gene and SNSL317_RS21635 and (SNSL317_RS12265 or WP_001031038.1) and SNSL317_RS29805 and (WP_000239725.1 or SNSL317_RS17460)

Boundary reactions, cytosol, leaves the system: 4-Hydroxy-benzyl alcohol; 5-deoxyribose; 5-Methylthio-D-ribose; S-Adenosyl-4-methylthio-2-oxobutanoate; Hydroquinone; Sodium; Biotin; 5-Deoxyadenosine; [ThiS protein].

Boundary reactions, cytosol, both ways: 4,5-dihydroxy-2,3-pentanedione; Produced biomass; Peptidoglycan polymer (n-1 subunits); 5,6-Dimethylbenzimidazole; Sulfur; Thiocarboxy-[ThiS protein].

Boundary reactions, extracellular space, both ways: (S)-propane-1,2-diol; 1,5-Diaminopentane; 2-Dehydro-3-deoxy-D-gluconate; 2-Demethylmenaquinone 8; (3,4-dihydroxyphenyl)acetate; L-dopa; 3-Hydroxyphenylacetate; 4-Aminobutanoate; (4-hydroxyphenyl)acetaldehyde; 5-Aminosalicylic Acid (Mesalamine); 5-Fluorouracil; 7-Aminoclonazepam; chenodeoxycholate; Acetate; N-Acetyl-5-Aminosalicylic Acid; Acetaldehyde; N-acetyl-D-glucosamine; N-Acetylisoniazid; N-acetylneuraminate; Adenine; Adenosine; Adenosylcobalamin; 2-Oxoglutarate; D-alanine; L-alanine; L-alanyl-L-aspartate; L-alanyl-L-glutamine; L-alanyl-L-glutamate; L-alanylglycine; L-alanyl-L-histidine; L-alanyl-L-leucine; L-alanyl-L-threonine; Allantoin; 7-Amino Nitrozepam; D-Arabinose; L-arabinose; Arabinotriose; Arbutin; L-arginine; L-aspartate; (R)-3-hydroxybutyrate; benzoate; Benzamide; calcium(2+); Cob(I)alamin; Cob(II)alamin; Cadmium; L-cysteinylglycine; Chloramphenicol; Cholate; Citrate; Chloride; Carbon dioxide; Co2+; L-Carnitine; cytosine; crotonobetaine; Cu2+; L-cysteine; Cytidine; Clonazepam; 2-deoxyadenosine; deoxycholic acid; Deoxycytidine; Gemcitabine; 2,2-Difluorodeoxyuridine; glycochenodeoxycholate; Deoxyguanosine; Deoxyinosine; Dimethyl sulfide; Dimethyl sulfoxide; Dopamine; 2-deoxy-D-ribose; Deoxyuridine; Ethanolamine; Ethanol; 5-Fluorocytosine; Fe2+; Fe3+; Ferrichrome; Formate; D-Fructose; L-Fucose 1-phosphate; L-fucose; Fumarate; D-Glucose 6-phosphate; D-Galactose; D-Galactarate; D-Galactonate; galactitol; D-Galacturonate; D-Glucosamine; gamma-butyrobetaine; glycolaldehyde; glycocholate; D-glucose; D-gluconate; D-glucarate(2-); D-glucuronate; L-glutamine; L-glutamate; Glycine; Glycyl-L-asparagine; Glycyl-L-aspartate; glycine betaine; Glycerol; Glycerol 3-phosphate; Gly-Cys; Glycyl-L-glutamine; Glycyl-L-glutamate; Glycylleucine; Glycyl-L-methionine; Glycylphenylalanine; Glycylproline; Glycyl-L-tyrosine; Guanosine; proton; Water; Hydrogen sulfide; Hexadecanoate (n-C16:0); Hg2+; L-histidine; Hypoxanthine; L-Idonate; L-isoleucine; Inosine; Isoniazid; potassium; D-lactate; L-lactate; L-leucine; L-lysine; L-malate; Maltose; Maltohexaose; maltotriose; D-Mannose; D-Mannose 6-phosphate; mannotriose (beta-1,4); Melibiose; methanol; D-Methionine; L-methionine; L-methionyl-L-alanine; L-methionine-R-sulfoxide; L-Methionine Sulfoxide; magnesium; Mn2+; D-Mannitol; Menaquinone 8.

Boundary reactions, extracellular space, both ways: Sodium; Nitrosochloramphenicol; Ammonium; nickel; NMN; Nitrite; Nitrate; Nitrazepam, Benzalin, Neozepam; O2; Oxaloacetate; octadecanoate (n-C18:0); Ornithine; oxalate(2-); Lead; p-Cresol; L-phenylalanine; Protoheme; hydrogenphosphate; Pimelate; (R)-Pantothenate; Propionate; Diphosphate; Phenylpropanoate; L-proline; Putrescine; Pyruvate; D-ribose; L-Rhamnose; Salicin; D-glucitol; selenate; selenite; D-serine; L-serine; Siroheme; sulfate; Spermidine; Succinate; Sucrose; Taurine; taurocholate; taurochenodeoxycholate; Taurodeoxycholic acid; Thiamin; L-threonine; Thymidine; trimethylamine; Trimethylamine N-oxide; Trehalose; L-tryptophan; thiosulfate(2-); tetradecanoate (n-C14:0); L-tyrosine; uracil; Uridine; L-valine; Xanthine; xanthosine; aldehydo-D-xylose; Zinc.

Genes: WP_001281271.1, SNSL317_RS22160, SNSL317_RS26425, SNSL317_RS15030, SNSL317_RS17475, SNSL317_RS12630, WP_000918865.1, WP_000783714.1, SNSL317_RS21310, SNSL317_RS20370, SNSL317_RS29600, SNSL317_RS25685, SNSL317_RS28220, SNSL317_RS12775, WP_000072047.1, SNSL317_RS17485, SNSL317_RS12805, WP_000059093.1, SNSL317_RS17470, WP_000513592.1, SNSL317_RS09555, SNSL317_RS25275, SNSL317_RS27500, SNSL317_RS11985, SNSL317_RS29800, SNSL317_RS29400, SNSL317_RS29720, SNSL317_RS24165, SNSL317_RS29795, SNSL317_RS18295, SNSL317_RS29680, SNSL317_RS17465, SNSL317_RS29710, SNSL317_RS12185, SNSL317_RS29740, SNSL317_RS29810, SNSL317_RS12285, SNSL317_RS11355, SNSL317_RS29725, SNSL317_RS29750, SNSL317_RS29715, SNSL317_RS20295, SNSL317_RS27505, SNSL317_RS29755, SNSL317_RS29705, SNSL317_RS12635, SNSL317_RS11360, SNSL317_RS20630, SNSL317_RS29730, SNSL317_RS29700, SNSL317_RS17040, SNSL317_RS07820, SNSL317_RS20300, SNSL317_RS16735, SNSL317_RS29765, SNSL317_RS16575, SNSL317_RS19120, SNSL317_RS29735, SNSL317_RS29780, SNSL317_RS18300, SNSL317_RS11350, SNSL317_RS15105, SNSL317_RS29770, SNSL317_RS12180, SNSL317_RS29695, SNSL317_RS14835, SNSL317_RS29685, SNSL317_RS15005, SNSL317_RS08645, SNSL317_RS11365, SNSL317_RS24830, SNSL317_RS29690, SNSL317_RS10840, SNSL317_RS13445, SNSL317_RS29790, SNSL317_RS07175, SNSL317_RS21320, SNSL317_RS17945, SNSL317_RS29760, SNSL317_RS11990, SNSL317_RS19280, SNSL317_RS22650, SNSL317_RS14440, SNSL317_RS29775, SNSL317_RS29395, WP_001285174.1, SNSL317_RS29840, SNSL317_RS14850, SNSL317_RS24340, SNSL317_RS17940, SNSL317_RS08685, SNSL317_RS29745, SNSL317_RS15935, SNSL317_RS29405, SNSL317_RS17055, SNSL317_RS15945, SNSL317_RS11370, SNSL317_RS17045, SNSL317_RS21455, SNSL317_RS29390, SNSL317_RS12660, SNSL317_RS14845, SNSL317_RS29385, SNSL317_RS12625, WP_001120159.1, SNSL317_RS24545, SNSL317_RS21635, SNSL317_RS12265, WP_001031038.1, SNSL317_RS29805, WP_000239725.1, SNSL317_RS17460